purine ribonucleosides degradation in Streptococcus equinus
Subsystem of Generated by homology with MetaCyc database (JunGeng/Microbiota-D3), a genome-scale metabolic model of Streptococcus equinus. It holds 6 reactions and 4 genes.

1. guanosine phosphorylase (RXN0-5199), EC 2.4.2.15, 2.4.2.1
   guanosine + phosphate <=> guanine + alpha-D-ribose-1-phosphate  (system)
   Genes: WP_004231324.1 or WP_024344726.1
   Rhea 13236; KEGG R02147

2. inosine phosphorylase (INOPHOSPHOR-RXN), EC 2.4.2.1
   inosine + phosphate <=> hypoxanthine + alpha-D-ribose-1-phosphate  (system)
   Genes: WP_004231324.1 or WP_024344726.1
   Evidence: PMID 11337031
   Rhea 27649; KEGG R01863

3. adenosine phosphorylase (ADENPHOSPHOR-RXN), EC 2.4.2.1
   adenosine + phosphate <=> adenine + alpha-D-ribose-1-phosphate  (system)
   Genes: WP_024344726.1
   Rhea 27645; KEGG R01561

4. phosphodeoxyribomutase;alpha-D-ribose 1,5-phosphomutase (PPENTOMUT-RXN), EC 5.4.2.7
   alpha-D-ribose-1-phosphate <=> ribose-5-phosphate  (system)
   Genes: WP_021142127.1
   Rhea 18796; KEGG R01057

5. adenosine deaminase (ADENODEAMIN-RXN), EC 3.5.4.4
   adenosine + H+ + H2O => ammonium + inosine  (system)
   Genes: WP_045797738.1
   Rhea 24408; KEGG R01560

6. xanthosine phosphorylase;purine nucleoside phosphorylase (XANTHOSINEPHOSPHORY-RXN), EC 2.4.2.1
   phosphate + xanthosine => alpha-D-ribose-1-phosphate + xanthine  (system)
   Genes: WP_004231324.1
   Evidence: PMID 11337031, 12180982
   Rhea 27639; KEGG R02297

Genes: WP_004231324.1, WP_024344726.1, WP_045797738.1, WP_021142127.1